Pantothenate and CoA biosynthesis in Polaromonas naphthalenivorans (strain CJ2)
Subsystem of Path2Models BMID000000141582, a genome-scale metabolic model of Polaromonas naphthalenivorans (strain CJ2). It holds 24 reactions and 44 genes.
The model assigns no subsystems; reactions are grouped by the KEGG pathway of their KEGG reaction, so a group may be only a fragment of its pathway. Arrows are two-way because the pipeline did not curate directions.

1. 5,6-Dihydrouracil:NADP+ oxidoreductase (MNXR1810_i), EC 1.3.1.1, 1.3.1.2
   H(+) + uracil + NADPH ⇌ NADP(+) + 5,6-dihydrouracil  (intracellular)
   Genes: Pnap_4020 or MetaCyc_GJ8X_4075_MONOMER

2. 5,6-Dihydrouracil amidohydrolase (MNXR1580_i), EC 3.5.2.2
   H2O + 5,6-dihydrouracil ⇌ H(+) + N-carbamoyl-beta-alaninate  (intracellular)
   Genes: Pnap_4021 or MetaCyc_GJ8X_955_MONOMER or MetaCyc_GJ8X_4076_MONOMER

3. N-Carbamoyl-beta-alanine amidohydrolase (MNXR5290_i), EC 3.5.1.6
   2 H(+) + H2O + N-carbamoyl-beta-alaninate ⇌ CO(2) + beta-alanine zwitterion + NH4(+)  (intracellular)

4. (R)-Pantoate:beta-alanine ligase (AMP-forming) (MNXR4088_i), EC 6.3.2.1
   H(+) + diphosphate(3-) + AMP + (R)-pantothenate ⇌ beta-alanine zwitterion + ATP + (R)-pantoate  (intracellular)
   Genes: Pnap_0933 or MetaCyc_GJ8X_945_MONOMER

5. L-aspartate 1-carboxy-lyase (beta-alanine-forming) (MNXR855_i), EC 4.1.1.11, 4.1.1.15
   H(+) + L-aspartate(1-) ⇌ CO(2) + beta-alanine zwitterion  (intracellular)
   Genes: Pnap_0936 or MetaCyc_GJ8X_948_MONOMER

6. Pantothenate amidohydrolase (MNXR6078_i), EC 3.5.1.22
   H2O + (R)-pantothenate ⇌ beta-alanine zwitterion + (R)-pantoate  (intracellular)
   Genes: Pnap_0933

7. (R)-Pantoate:NADP+ 2-oxidoreductase (MNXR1788_i), EC 1.1.1.169
   H(+) + NADPH + 2-dehydropantoate ⇌ NADP(+) + (R)-pantoate  (intracellular)
   Genes: Pnap_0135 or Pnap_1551 or Pnap_4016 or MetaCyc_GJ8X_3712_MONOMER or MetaCyc_GJ8X_135_MONOMER or MetaCyc_GJ8X_1571_MONOMER or MetaCyc_GJ8X_4071_MONOMER

8. 2,3-Dihydroxy-3-methylbutanoate:NADP+ oxidoreductase (isomerizing) (MNXR3145_i), EC 1.1.1.86
   H(+) + 2-acetyllactate + NADPH ⇌ NADP(+) + 2,3-dihydroxy-3-methylbutanoate  (intracellular)
   Genes: Pnap_1719 or MetaCyc_GJ8X_1742_MONOMER

9. 2,3-Dihydroxy-3-methylbutanoate hydro-lyase (MNXR1535_i), EC 4.2.1.9
   2,3-dihydroxy-3-methylbutanoate ⇌ H2O + 3-methyl-2-oxobutanoate  (intracellular)
   Genes: Pnap_1698 or Pnap_2877 or MetaCyc_GJ8X_1721_MONOMER or MetaCyc_GJ8X_2703_MONOMER or MetaCyc_GJ8X_2916_MONOMER

10. L-Valine:2-oxoglutarate aminotransferase (MNXR32586_i), EC 2.6.1.42, 2.6.1.6
   3-methyl-2-oxobutanoate + L-glutamate ⇌ L-valine zwitterion + 2-oxoglutarate  (intracellular)
   Genes: Pnap_0147 or Pnap_2232 or MetaCyc_GJ8X_147_MONOMER

11. 5,10-Methylenetetrahydrofolate:3-methyl-2-oxobutanoate hydroxymethyltransferase (MNXR3626_i), EC 2.1.2.11
   (6R)-5,10-methylenetetrahydrofolate + H2O + 3-methyl-2-oxobutanoate ⇌ (6S)-5,6,7,8-tetrahydrofolate + 2-dehydropantoate  (intracellular)
   Genes: Pnap_0934 or MetaCyc_GJ8X_946_MONOMER

12. pyruvate:pyruvate acetaldehydetransferase (decarboxylating) (MNXR392_i), EC 2.2.1.6, 4.1.3.18
   H(+) + 2 pyruvate ⇌ CO(2) + 2-acetyllactate  (intracellular)
   Genes: Pnap_1717 or Pnap_1718 or Pnap_2213 or MetaCyc_GJ8X_1740_MONOMER or MetaCyc_GJ8X_1741_MONOMER

13. N-[(R)-4'-Phosphopantothenoyl]-L-cysteine carboxy-lyase (MNXR4382_i), EC 4.1.1.36
   H(+) + N-[(R)-4-phosphonatopantothenoyl]-L-cysteinate ⇌ CO(2) + D-pantetheine 4'-phosphate  (intracellular)
   Genes: Pnap_1186 or MetaCyc_GJ8X_1205_MONOMER

14. ATP:pantothenate 4'-phosphotransferase (MNXR5843_i), EC 2.7.1.33, 2.7.1.34
   H(+) + D-pantetheine 4'-phosphate + ADP ⇌ pantetheine + ATP  (intracellular)
   Genes: Pnap_3511

15. ATP:pantetheine-4'-phosphate adenylyltransferase (MNXR4514_i), EC 2.7.7.3
   H(+) + ATP + D-pantetheine 4'-phosphate ⇌ diphosphate(3-) + 3'-dephospho-CoA(2-)  (intracellular)
   Genes: Pnap_0895 or MetaCyc_GJ8X_905_MONOMER

16. ATP:dephospho-CoA 3'-phosphotransferase (MNXR1772_i), EC 2.7.1.24
   H(+) + CoA + ADP ⇌ ATP + 3'-dephospho-CoA(2-)  (intracellular)
   Genes: Pnap_0769 or MetaCyc_GJ8X_778_MONOMER

17. Dephospho-CoA nucleotidohydrolase (MNXR1773_i), EC 3.6.1.9
   H2O + 3'-dephospho-CoA(2-) ⇌ 2 H(+) + AMP + D-pantetheine 4'-phosphate  (intracellular)
   Genes: Pnap_0895

18. [Acyl-carrier-protein] 4'-pantetheine-phosphohydrolase (MNXR35616_i), EC 3.1.4.14
   H2O + holo-[acyl-carrier protein] ⇌ apo-[acyl-carrier protein] + D-pantetheine 4'-phosphate  (intracellular)
   Genes: MetaCyc_GJ8X_1560_MONOMER

19. CoA:apo-[acyl-carrier-protein] pantetheinephosphotransferase (MNXR35618_i), EC 2.7.8.-, 2.7.8.7
   CoA + apo-[acyl-carrier protein] ⇌ adenosine 3',5'-bisphosphate + holo-[acyl-carrier protein]  (intracellular)
   Genes: Pnap_3057 or MetaCyc_GJ8X_3103_MONOMER

20. (R)-4'-Phosphopantothenate:L-cysteine ligase (MNXR4401_i), EC 6.3.2.5
   H(+) + diphosphate(3-) + AMP + N-[(R)-4-phosphonatopantothenoyl]-L-cysteinate ⇌ ATP + (R)-4'-phosphopantothenate + L-cysteine zwitterion  (intracellular)
   Genes: Pnap_1186

21. (R)-4'-Phosphopantothenate:L-cysteine ligase (MNXR4400_i), EC 6.3.2.5
   (R)-4'-phosphopantothenate + L-cysteine zwitterion + CTP(3-) ⇌ H(+) + diphosphate(3-) + CMP + N-[(R)-4-phosphonatopantothenoyl]-L-cysteinate  (intracellular)
   Genes: Pnap_1186 or MetaCyc_GJ8X_1205_MONOMER

22. ATP:pantothenate 4'-phosphotransferase (MNXR15661_i), EC 2.7.1.33
   H(+) + N-[(R)-4-phosphonatopantothenoyl]-L-cysteinate + ADP ⇌ ATP + N-[(R)-pantothenoyl]-L-cysteinate  (intracellular)
   Genes: Pnap_3511

23. ATP:pantothenate 4'-phosphotransferase (MNXR4362_i), EC 2.7.1.33
   H(+) + (R)-4'-phosphopantothenate + ADP ⇌ ATP + (R)-pantothenate  (intracellular)
   Genes: Pnap_3511 or MetaCyc_GJ8X_3561_MONOMER

24. 5,6-Dihydrouracil:NAD+ oxidoreductase (MNXR5810_i), EC 1.3.1.1
   H(+) + NADH(2-) + uracil ⇌ 5,6-dihydrouracil + NAD(+)  (intracellular)
   Genes: Pnap_4020 or MetaCyc_GJ8X_4075_MONOMER

Genes: Pnap_4020, MetaCyc_GJ8X_4075_MONOMER, Pnap_4021, MetaCyc_GJ8X_955_MONOMER, MetaCyc_GJ8X_4076_MONOMER, Pnap_0147, Pnap_2232, MetaCyc_GJ8X_147_MONOMER, Pnap_1698, Pnap_2877, MetaCyc_GJ8X_1721_MONOMER, MetaCyc_GJ8X_2703_MONOMER, MetaCyc_GJ8X_2916_MONOMER, Pnap_1717, Pnap_1718, Pnap_2213, MetaCyc_GJ8X_1740_MONOMER, MetaCyc_GJ8X_1741_MONOMER, Pnap_0933, MetaCyc_GJ8X_945_MONOMER, Pnap_0936, MetaCyc_GJ8X_948_MONOMER, Pnap_0769, MetaCyc_GJ8X_778_MONOMER, Pnap_3057, MetaCyc_GJ8X_3103_MONOMER, Pnap_3511, Pnap_1186, MetaCyc_GJ8X_1205_MONOMER, MetaCyc_GJ8X_3561_MONOMER, Pnap_0135, Pnap_1551, Pnap_4016, MetaCyc_GJ8X_3712_MONOMER, MetaCyc_GJ8X_135_MONOMER, MetaCyc_GJ8X_1571_MONOMER, MetaCyc_GJ8X_4071_MONOMER, Pnap_0934, MetaCyc_GJ8X_946_MONOMER, Pnap_1719, MetaCyc_GJ8X_1742_MONOMER, Pnap_0895, MetaCyc_GJ8X_905_MONOMER, MetaCyc_GJ8X_1560_MONOMER